One subsystem of agita_genomic (mishakula-group/Dechloromonas_agitata_GSM), a genome-scale metabolic model of an organism or community that the file does not name: 5 reactions and 1 gene.

- Glucose-1-phosphate-c0 <=> D-glucose-6-phosphate-c0 in the cytosol. alpha-D-Glucose 1-phosphate 1,6-phosphomutase (EC 5.4.2.2, 2.7.5.1), encoded by NZ_KI912532_1_3613398_3614762. KEGG R08639; MetaNetX MNXR102548.
- Ribose 1-phosphate-c0 <=> ribose-5-phosphate in the cytosol. D-Ribose 1,5-phosphomutase (EC 5.4.2.2, 2.7.5.1), encoded by NZ_KI912532_1_3613398_3614762. MetaNetX MNXR106810.
- alpha-D-Hexose 1-phosphate <=> alpha-D-Hexose 6-phosphate in the cytosol. alpha-D-Hexose 1-phosphate 1,6-phosphomutase (EC 5.4.2.2, 2.7.5.1), encoded by NZ_KI912532_1_3613398_3614762. KEGG R03319; MetaNetX MNXR108091.
- Glucose-1-phosphate-c0 <=> beta-D-Glucose 6-phosphate-c0 in the cytosol. alpha-D-glucose 1,6-phosphomutase (EC 5.4.2.2, 2.7.5.1), encoded by NZ_KI912532_1_3613398_3614762.
- Ribose 1-phosphate-c0 <=> alpha-D-Ribose 5-phosphate-c0 in the cytosol. D-Ribose 1,5-phosphomutase (EC 5.4.2.2, 2.7.5.1), encoded by NZ_KI912532_1_3613398_3614762.

Subsystem: CDP-6-deoxy-D-gulose biosynthesis